Bifidobacterium angulatum DSM 20098 (cgj-tang/MAMBO_MCMC_run): Arginine and proline metabolism
Organism: Bifidobacterium angulatum DSM 20098 = JCM 7096
15 reactions and 24 genes.
The model file names no subsystems; reactions are grouped by the subsystem or pathway that their identifiers have in BiGG, VMH, KEGG or MetaCyc, so a group may be only a fragment of its pathway.

1. acetylornithine transaminase, EC 2.6.1.11
   N(2)-acetyl-L-ornithine + 2-Oxoglutarate ⇌ 2-acetamido-5-oxopentanoate + L-glutamate(1-)  (cytosol)
   Genes: 518635.5.peg.1245 [g30] or 518635.5.peg.913 [g31]

2. N-acetyl-g-glutamyl-phosphate reductase, EC 1.2.1.38
   2-acetamido-5-oxopentanoate + NADP+ + phosphate ⇌ N-acetyl-L-gamma-glutamyl phosphate(3-) + H+ + NADPH  (cytosol)
   Genes: 518635.5.peg.1248 [g44]

3. N-acetylglutamate synthase, EC 2.3.1.1
   Acetyl-CoA + L-glutamate(1-) → N-acetyl-L-glutamate(2-) + CoA + H+  (cytosol)
   Genes: 518635.7.peg.1010 [g19] or 518635.5.peg.1247 [g20] or 518635.7.peg.1618 [g21]

4. acetylglutamate kinase, EC 2.7.2.8
   N-acetyl-L-glutamate(2-) + ATP → N-acetyl-L-gamma-glutamyl phosphate(3-) + ADP  (cytosol)
   Genes: 518635.5.peg.1246 [g18]

5. glutamate 5-kinase, EC 2.7.2.11
   ATP + L-glutamate(1-) → ADP + L-Glutamate 5-phosphate  (cytosol)
   Genes: 518635.5.peg.488 [g227]

6. Glutamate-5-semialdehyde dehydrogenase, reversible, EC 1.2.1.41
   L-Glutamate 5-phosphate + H+ + NADPH ⇌ L-Glutamate 5-semialdehyde + NADP+ + phosphate  (cytosol)
   Genes: 518635.5.peg.1221 [g205]

7. L-glutamate 5-semialdehyde dehydratase (spontaneous), EC 2.4.1.38
   L-Glutamate 5-semialdehyde → 1-Pyrroline-5-carboxylate + H2O + H+  (cytosol)

8. L-ProlineNADP+ 5-oxidoreductase, EC 1.5.1.2
   NADP+ + L-proline ⇌ 1-Pyrroline-5-carboxylate + 2 H+ + NADPH  (cytosol)
   Genes: 518635.5.peg.1096 [g333]

9. argininosuccinate lyase, EC 4.3.2.1
   N(omega)-(L-Arginino)succinate ⇌ L-argininium(1+) + Fumarate  (cytosol)
   Genes: 518635.5.peg.1241 [g88] or 518635.5.peg.601 [g42]

10. carbamoyl-phosphate synthase (glutamine-hydrolysing), EC 6.3.5.5
   2 ATP + L-glutamine + H2O + Bicarbonate → 2 ADP + Carbamoyl phosphate + L-glutamate(1-) + 2 H+ + phosphate  (cytosol)
   Genes: 518635.5.peg.656 [g118] and 518635.5.peg.657 [g119]

11. N-acetylornithine carbamoyltransferase, EC 2.1.3.9
   N(2)-acetyl-L-ornithine + Carbamoyl phosphate → N-Acetyl-L-citrulline + phosphate  (cytosol)
   Genes: 518635.5.peg.1244 [g27]

12. ornithine carbamoyltransferase, EC 2.1.3.3
   Carbamoyl phosphate + Ornithine ⇌ L-citrulline + H+ + phosphate  (cytosol)
   Genes: 0000000.0.peg.1244 [g327]

13. L-erythro-4-Hydroxyglutamate:2-oxoglutarate aminotransferase, EC 2.6.1.1
   2-Oxoglutarate + erythro-4-hydroxy-L-glutamate(1-) → 4-hydroxy-2-oxoglutarate(2-) + L-glutamate(1-)  (cytosol)
   Genes: 0000000.0.peg.1048 [g179] or 0000000.0.peg.1369 [g180] or 0000000.0.peg.37 [g181] or 0000000.0.peg.489 [g182] or 0000000.0.peg.522 [g183] or 0000000.0.peg.893 [g184]

14. methylthioadenosine nucleosidase, EC 3.2.2.16
   5-Methylthioadenosine + H2O → 5-Methylthio-D-ribose + Adenine  (cytosol)
   Genes: 0000000.0.peg.1484 [g45]

15. L-ProlineNAD+ 5-oxidoreductase, EC 1.5.1.2
   NAD+ + L-proline → 1-Pyrroline-5-carboxylate + 2 H+ + NADH  (cytosol)
   Genes: 0000000.0.peg.1096 [g371]